Valine, leucine, and isoleucine metabolism in Streptococcus pneumoniae GA47688
Subsystem of AGORA2 Streptococcus pneumoniae GA47688, a genome-scale metabolic model of Streptococcus pneumoniae GA47688, version 2.01. It holds 22 reactions and 12 genes.

1. dihydroxy-acid dehydratase (2,3-dihydroxy-3-methylbutanoate) (DHAD1), EC 4.2.1.9
   (R)-2,3-Dihydroxy-3-methylbutanoate → 3-methyl-2-oxobutanoate + H2O  (cytosol)
   Genes: 760844.3.2017.peg

2. 3-methyl-2-oxobutanoate synthase (3MOBS), EC 2.3.3.13, 4.1.3.12
   3-Carboxy-3-hydroxy-4-methylpentanoate + CoA + H+ ⇌ 3-methyl-2-oxobutanoate + Acetyl-CoA + H2O  (cytosol)
   Genes: 760844.3.667.peg or 760844.3.668.peg

3. Valine Transaminase (VALTA), EC 2.6.1.42, 2.6.1.6
   2-Oxoglutarate + L-valine ⇌ 3-methyl-2-oxobutanoate + L-glutamate  (cytosol)
   Genes: 760844.3.1102_18.peg

4. Isoleucine Transaminase (ILETA), EC 2.6.1.42
   2-Oxoglutarate + L-isoleucine ⇌ 3-methyl-2-oxopentanoate + L-glutamate  (cytosol)
   Genes: 760844.3.1102_18.peg

5. 2-oxoisovalerate dehydrogenase (acylating; 3-methyl-2-oxopentanoate) (OIVD3), EC 1.2.1.25
   3-methyl-2-oxopentanoate + CoA + NAD+ → 2-methylbutanoyl-CoA(4-) + CO2 + NADH  (cytosol)

6. Leucine Transaminase (LEUTA), EC 2.6.1.42, 2.6.1.6, 2.6.1.67
   2-Oxoglutarate + L-leucine ⇌ 4-methyl-2-oxopentanoate + L-glutamate  (cytosol)
   Genes: 760844.3.1102_18.peg

7. 2-oxoisovalerate dehydrogenase (acylating; 4-methyl-2-oxopentaoate) (OIVD1r), EC 1.2.1.25
   4-methyl-2-oxopentanoate + CoA + NAD+ ⇌ CO2 + Isovaleryl-CoA + NADH  (cytosol)

8. (2R,3S)-3-methylmalate:NAD+ oxidoreductase (IPMD2)
   D-erythro-3-Methylmalate + NAD+ → 2-Oxobutanoate + CO2 + NADH  (cytosol)
   Genes: 760844.3.666.peg

9. (S)-2-Aceto-2-hydroxybutanoate pyruvate-lyase (carboxylating) (ACHBPL), EC 2.2.1.6
   2-Oxobutanoate + Hydroxy ethyl Thiamin diphosphate ⇌ (S)-2-Aceto-2-hydroxybutanoate + Thiamine diphosphate  (cytosol)
   Genes: 760844.3.433_6.peg or 760844.3.434_7.peg

10. (S)-2-Aceto-2-hydroxybutanoate isomerase (2AHBUTI), EC 1.1.1.86, 5.4.99.3
   (S)-2-Aceto-2-hydroxybutanoate ⇌ (R)-3-Hydroxy-3-methyl-2-oxopentanoate  (cytosol)
   Genes: SPAR103_RS05455

11. (R)-2,3-Dihydroxy-3-methylpentanoate:NADP+ oxidoreductase (23DHMPO), EC 1.1.1.86
   (R)-2,3-Dihydroxy-3-methylpentanoate + NADP+ ⇌ (R)-3-Hydroxy-3-methyl-2-oxopentanoate + H+ + NADPH  (cytosol)
   Genes: SPAR103_RS05455

12. ketol-acid reductoisomerase (2-Acetolactate) (KARA2), EC 1.1.1.86
   (S)-2-Aceto-2-hydroxybutanoate + H+ + NADPH ⇌ (R)-2,3-Dihydroxy-3-methylpentanoate + NADP+  (cytosol)
   Genes: 760844.3.435.peg

13. Dihydroxy-acid dehydratase (2,3-dihydroxy-3-methylpentanoate) (DHAD2), EC 4.2.1.9
   (R)-2,3-Dihydroxy-3-methylpentanoate → 3-methyl-2-oxopentanoate + H2O  (cytosol)
   Genes: 760844.3.2017.peg

14. pyruvatethiamin diphosphate acetaldehydetransferase (ACLS_a), EC 2.2.1.6
   H+ + Pyruvate + Thiamine diphosphate → CO2 + Hydroxy ethyl Thiamin diphosphate  (cytosol)
   Genes: SPAR103_RS05450 and SPAR103_RS05445

15. 2-Acetolactate pyruvate-lyase (carboxylating) (ACLS_b), EC 2.2.1.6
   (S)-2-Acetolactate + Thiamine diphosphate ⇌ Hydroxy ethyl Thiamin diphosphate + Pyruvate  (cytosol)
   Genes: 760844.3.433_6.peg or 760844.3.434_7.peg

16. 3-isopropylmalate dehydrogenase (EC 1.1.1.85) (IPMDr)
   3-Carboxy-2-hydroxy-4-methylpentanoate + NAD+ ⇌ 3-Carboxy-4-methyl-2-oxopentanoate + H+ + NADH  (cytosol)
   Genes: 760844.3.666.peg

17. 2-Oxo-4-methyl-3-carboxypentanoate decarboxylation (OMCDC), EC 1.1.1.85
   3-Carboxy-4-methyl-2-oxopentanoate + H+ → 4-methyl-2-oxopentanoate + CO2  (cytosol)

18. 3-isopropylmalate dehydratase (IPPMIa), EC 4.2.1.33
   3-Carboxy-2-hydroxy-4-methylpentanoate ⇌ 2-Isopropylmaleate + H2O  (cytosol)
   Genes: 760844.3.664_16.peg

19. 2-isopropylmalate hydratase (IPPMIb), EC 4.2.1.33
   2-Isopropylmaleate + H2O ⇌ 3-Carboxy-3-hydroxy-4-methylpentanoate  (cytosol)
   Genes: 760844.3.664_16.peg

20. ketol-acid reductoisomerase (2,3-dihydroxy-3-methylbutanoate) (KARA1), EC 1.1.1.86
   (R)-2,3-Dihydroxy-3-methylbutanoate + NADP+ ⇌ (S)-2-Acetolactate + H+ + NADPH  (cytosol)
   Genes: 760844.3.435.peg

21. (S)-2-Acetolactate isomerase (ALACI), EC 5.4.99.3, 1.1.1.86
   (S)-2-Acetolactate ⇌ 2-Oxo-3-hydroxyisovalerate  (cytosol)
   Genes: 760844.3.435.peg

22. ketol-acid reductoisomerase (2,3-dihydroxy-3-methylbutanoate) (KARA3), EC 1.1.1.86
   (R)-2,3-Dihydroxy-3-methylbutanoate + NADP+ ⇌ 2-Oxo-3-hydroxyisovalerate + H+ + NADPH  (cytosol)
   Genes: 760844.3.435.peg

Genes: SPAR103_RS05455, 760844.3.667.peg, 760844.3.668.peg, 760844.3.433_6.peg, 760844.3.434_7.peg, SPAR103_RS05450, SPAR103_RS05445, 760844.3.435.peg, 760844.3.2017.peg, 760844.3.1102_18.peg, 760844.3.666.peg, 760844.3.664_16.peg